model_1 (rafaefarrukh/BSc_Thesis): Xenobiotic tolerance
Organism: an organism or community that the file does not name
11 reactions and 4 genes.
The model file names no subsystems; reactions are grouped by the subsystem or pathway that their identifiers have in BiGG, VMH, KEGG or MetaCyc, so a group may be only a fragment of its pathway.

reaction | equation | compartment | EC | gene rule | PMID
TNT nitroreductase 4 Hydroxylamino 2 6 dinitrotoluene | H+ + 2 NADPH + 2 4 6 Trinitrotoluene -> 4 Hydroxylamino 2 6 dinitrotoluene + H2O + 2 NADP+ | cytosol | - | BHNFPM_01223 or BHNFPM_02808 | -
2 4 6 dinitrotoluene meisenheimer dihydrideTNT derived hydroxylamines condensation | 4 Hydroxylamino 2 6 dinitrotoluene + 2 4 6 trinitrotoluene Meisenheimer dihydride complex -> N N bis 3 5 dinitrotolyl amine + H2O + Nitrite | cytosol | - | none (spontaneous) | -
N N bis 3 5 dinitrotolyl  amine extrusion pump | N N bis 3 5 dinitrotolyl amine [cytosol] + H+ [periplasm] -> N N bis 3 5 dinitrotolyl amine [extracellular space] + H+ [cytosol] | several | - | BHNFPM_01789 | -
TNT nitroreductase 4 Hydroxylamino 2 6 dinitrotoluene | H+ + 2 NADH + 2 4 6 Trinitrotoluene -> 4 Hydroxylamino 2 6 dinitrotoluene + H2O + 2 NAD+ | cytosol | - | BHNFPM_01223 or BHNFPM_02389 | -
TNT nitroreductase 2 Hydroxylamino 4 6 dinitrotoluene | H+ + 2 NADPH + 2 4 6 Trinitrotoluene -> 2 Hydroxylamino 4 6 dinitrotoluene + H2O + 2 NADP+ | cytosol | - | BHNFPM_01223 or BHNFPM_02808 | -
2 4 6 dinitrotoluene meisenheimer dihydrideTNT derived hydroxylamines condensation | 2 Hydroxylamino 4 6 dinitrotoluene + 2 4 6 trinitrotoluene Meisenheimer dihydride complex -> N 2 methyl 3 5 dinitrophenyl 4 methyl 3 5 dinitroaniline + H2O + Nitrite | cytosol | - | none (spontaneous) | -
N  2 methyl 3 5 dinitrophenyl  4 methyl 3 5 dinitroaniline extrusion pump | N 2 methyl 3 5 dinitrophenyl 4 methyl 3 5 dinitroaniline [cytosol] + H+ [periplasm] -> N 2 methyl 3 5 dinitrophenyl 4 methyl 3 5 dinitroaniline [extracellular space] + H+ [cytosol] | several | - | BHNFPM_01789 | -
TNT nitroreductase 2 Hydroxylamino 4 6 dinitrotoluene | H+ + 2 NADH + 2 4 6 Trinitrotoluene -> 2 Hydroxylamino 4 6 dinitrotoluene + H2O + 2 NAD+ | cytosol | - | BHNFPM_01223 | -
TNT nitroreductase Meisenheimer monohydride complex forming | H+ + NADPH + 2 2 4 6 Trinitrotoluene -> NADP+ + 2 2 4 6 Trinitrotoluene Meisenheimer monohydride complex | cytosol | - | BHNFPM_01223 | -
TNT nitroreductase Meisenheimer dihydride complex forming | H+ + NADPH + 2 2 4 6 Trinitrotoluene Meisenheimer monohydride complex -> NADP+ + 2 2 4 6 trinitrotoluene Meisenheimer dihydride complex | cytosol | - | BHNFPM_01223 | -
2 4 6 trinitrotoluene extrusion pump | H+ [periplasm] + 2 4 6 Trinitrotoluene [cytosol] -> H+ [cytosol] + 2 4 6 Trinitrotoluene [extracellular space] | several | - | BHNFPM_01789 | -